SRR9220350.asm1 (Gibbons-Lab/2021_microbiome_course_data): Glycolysis
Organism: an organism or community that the file does not name
4 reactions and 3 genes.
The model file names no subsystems; reactions are grouped by the subsystem or pathway that their identifiers have in BiGG, VMH, KEGG or MetaCyc, so a group may be only a fragment of its pathway.

reaction | equation | compartment | EC | gene rule | PMID
Dehydrogluconokinase | 2-Dehydro-D-gluconate + ATP + 2 H+ -> 6-Phospho-2-dehydro-D-gluconate + ADP | cytosol | 2.7.1.13 | k141_93_6 | -
Phosphogluconate 2 dehydrogenase | 6-Phospho-2-dehydro-D-gluconate + NADPH <-> 6-Phospho-D-gluconate + 2 H+ + NADP+ | cytosol | 1.1.1.43 | k141_212_44 | -
Gluconate 2 dehydrogenase  periplasm | D-Gluconate [periplasm] + Ubiquinone-8 [cytosol] <-> 2-Dehydro-D-gluconate [periplasm] + Ubiquinol-8 [cytosol] | several | - | - | -
PDH2 | CoA + FMN C17H19N4O9P + H+ + Pyruvate -> Acetyl-CoA + CO2 + Reduced FMN | cytosol | - | k141_149_21 | -